38289.55 (emmamglass/PATHGENN): Glycine, serine and threonine metabolism
Organism: Corynebacterium jeikeium
21 reactions and 28 genes.
The model file names no subsystems; reactions are grouped by the subsystem or pathway that their identifiers have in BiGG, VMH, KEGG or MetaCyc, so a group may be only a fragment of its pathway.
The model names genes by KEGG entries, such as coa:DR71_1922. These are probably homologs, not this organism's own genes.

reaction | equation | compartment | EC | gene rule | PMID
rxn31801_c: Phosphoglycerate Dehydrogenase | NAD + 3-Phosphoglycerate <-> NADH + 3-Phosphonooxypyruvate + H+ | cytosol | 1.1.1.95 | coa:DR71_1922 | -
rxn20630_c: 3Php Transaminase | phosphoserine + 2-Oxoglutarate <-> L-Glutamate + 3-Phosphonooxypyruvate | cytosol | 2.6.1.52 | coa:DR71_650 | -
rxn06600_c: S-Aminomethyldihydrolipoylprotein:(6S)-Tetrahydrofolate Aminomethyltransferase (Ammonia-Forming) | S-Aminomethyldihydrolipoylprotein + Tetrahydrofolate <-> NH3 + 5-10-Methylenetetrahydrofolate + Dihydrolipolprotein | cytosol | 2.1.2.10 | naj:B1756_10535 or coa:DR71_633 | -
rxn38130_c: 5,10-Methylenetetrahydrofolate:glycine hydroxymethyltransferase | L-Serine + Tetrahydrofolate <-> H2O + Glycine + 5-10-Methylenetetrahydrofolate | cytosol | 2.1.2.1 | coa:DR71_503 | -
rxn30386_c: dihydrolipoylprotein:NAD+ oxidoreductase | NAD + Dihydrolipolprotein <-> Lipoylprotein + NADH + H+ | cytosol | 1.8.1.4 | tpe:Tpen_1824 or kos:KORDIASMS9_03088 or coa:DR71_1332 or dru:Desru_3401 or cml:BN424_1370 | -
rxn01142_c: Creatine amidinohydrolase | Creatine + H2O -> Urea + Sarcosine | cytosol | 3.5.3.3 | djj:COP05_06865 or pre:PCA10_04400 or mamo:A6B35_32655 | -
rxn27933_c: Homoserine Dehydrogenase | L-Homoserine + NAD <-> L-Aspartate4-semialdehyde + NADH + H+ | cytosol | 1.1.1.3 | coa:DR71_1863 | -
rxn27932_c: Homoserine Dehydrogenase | NADP + L-Homoserine <-> NADPH + H+ + L-Aspartate4-semialdehyde | cytosol | 1.1.1.3 | coa:DR71_1863 | -
rxn33374_c: Aspartate-Semialdehyde Dehydrogenase | NADPH + H+ + 4-Phospho-L-aspartate <-> NADP + Phosphate + L-Aspartate4-semialdehyde | cytosol | 1.2.1.11 | coa:DR71_1242 | -
rxn27728_c: Betaine-Aldehyde Dehydrogenase | Betaine aldehyde + H2O + NAD <-> BET + NADH + 2 H+ | cytosol | 1.2.1.8 | coa:DR71_945 | -
rxn33145_c: P-Cumic Alcohol:Nadp+ Oxidoreductase | H2O + NADP + Betaine aldehyde <-> NADPH + 2 H+ + BET | cytosol | 1.2.1.8 | coa:DR71_945 | -
rxn27724_c: Aspartate Kinase | ATP + L-Aspartate <-> 4-Phospho-L-aspartate + ADP | cytosol | 2.7.2.4 | coa:DR71_1241 | -
rxn30983_c: L-O-Phosphoserine phosphohydrolase | H2O + phosphoserine -> Phosphate + L-Serine | cytosol | 3.1.3.3 | goq:ACH46_05510 or coa:DR71_1653 | -
rxn32961_c: L-Serine Ammonia-Lyase | L-Serine -> NH3 + Pyruvate | cytosol | 4.2.1.13, 4.3.1.17, 4.3.1.19 | mtem:GCE86_30410 or coa:DR71_268 | -
rxn05909_c: L-Serine Hydro-Lyase (Adding Hydrogen Sulfide, L-Cysteine-Forming) | L-Serine + H+ + H2S <-> H2O + L-Cysteine | cytosol | 4.2.1.22 | crd:CRES_0026 | -
rxn30635_c: CYSTATHIONINE-BETA-SYNTHASE-RXN | L-Serine + Homocysteine <-> H2O + (2R)-2-azaniumyl-4-{[(2R)-2-azaniumyl-2-carboxylatoethyl]sulfanyl}butanoate | cytosol | 4.2.1.22 | crd:CRES_0026 | -
rxn33994_c: Tryptophan Synthase | L-Serine + Indoleglycerol phosphate <-> H2O + L-Tryptophan + Glyceraldehyde3-phosphate | cytosol | 4.2.1.20 | coa:DR71_739 or coa:DR71_224 or coa:DR71_225 | -
rxn38153_c: ATP:L-homoserine O-phosphotransferase | ATP + L-Homoserine -> ADP + H+ + O-Phospho-L-homoserine | cytosol | 2.7.1.39 | coa:DR71_1864 | -
rxn31088_c: O-Phospho-L-homoserine phospho-lyase (adding water) | O-Phospho-L-homoserine + H2O -> L-Threonine + Phosphate | cytosol | 4.2.3.1, 4.2.99.2 | coa:DR71_357 | -
rxn30143_c: L-serine dehydratase | L-Threonine -> NH3 + 2-Oxobutyrate | cytosol | 4.3.1.19 | mtem:GCE86_30410 or coa:DR71_268 | -
rxn33043_c: L-Threonine:NAD+ oxidoreductase | NAD + L-Threonine <-> L-2-Amino-acetoacetate + NADH + H+ | cytosol | 1.1.1.103 | ido:I598_0884 | -

Genes: coa:DR71_1922, naj:B1756_10535, coa:DR71_633, djj:COP05_06865, pre:PCA10_04400, mamo:A6B35_32655, coa:DR71_1863, tpe:Tpen_1824, kos:KORDIASMS9_03088, coa:DR71_1332, dru:Desru_3401, cml:BN424_1370, coa:DR71_357, coa:DR71_945, coa:DR71_650, mtem:GCE86_30410, coa:DR71_268, coa:DR71_1241, goq:ACH46_05510, coa:DR71_1653, crd:CRES_0026, coa:DR71_739, coa:DR71_224, coa:DR71_225, coa:DR71_1242, coa:DR71_1864, coa:DR71_503, ido:I598_0884